filtered-Reactions.tbl (DriesClose/Validation-PaRMMoSaHN): benzoyl-CoA degradation I (aerobic)
Organism: an organism or community that the file does not name
20 reactions and 6 genes.

- CoA + 3-Oxoadipyl-CoA → Acetyl-CoA + Succinyl-CoA in the cytosol. Succinyl-CoA:acetyl-CoA C-acyltransferase (EC 2.3.1.9, 2.3.1.16), encoded by NOEMGP_10645 or NOEMGP_14215 or NOEMGP_15040.
- NAD + (S)-3-Hydroxybutyryl-CoA ⇌ H+ + NADH + Acetoacetyl-CoA in the cytosol. (S)-3-Hydroxybutanoyl-CoA:NAD+ oxidoreductase (EC 1.1.1.35), encoded by NOEMGP_10635 or NOEMGP_14205 or NOEMGP_15045.
- NAD + (S)-3-Hydroxyhexadecanoyl-CoA ⇌ H+ + NADH + 3-Oxopalmitoyl-CoA in the cytosol. (S)-3-Hydroxyhexadecanoyl-CoA:NAD+ oxidoreductase (EC 1.1.1.35), encoded by NOEMGP_10635 or NOEMGP_14205 or NOEMGP_15045.
- NAD + (S)-3-Hydroxydodecanoyl-CoA ⇌ H+ + NADH + 3-Oxododecanoyl-CoA in the cytosol. (S)-3-Hydroxydodecanoyl-CoA:NAD+ oxidoreductase (EC 1.1.1.35), encoded by NOEMGP_10635 or NOEMGP_14205 or NOEMGP_15045.
- NAD + (S)-Hydroxydecanoyl-CoA ⇌ H+ + NADH + 3-Oxodecanoyl-CoA in the cytosol. (S)-Hydroxydecanoyl-CoA:NAD+ oxidoreductase (EC 1.1.1.35), encoded by NOEMGP_10635 or NOEMGP_14205 or NOEMGP_15045.
- NAD + (S)-Hydroxyoctanoyl-CoA ⇌ H+ + NADH + 3-Oxooctanoyl-CoA in the cytosol. (S)-Hydroxyoctanoyl-CoA:NAD+ oxidoreductase (EC 1.1.1.35), encoded by NOEMGP_10635 or NOEMGP_14205 or NOEMGP_15045.
- NAD + (S)-Hydroxyhexanoyl-CoA ⇌ H+ + NADH + 3-Oxohexanoyl-CoA in the cytosol. (S)-Hydroxyhexanoyl-CoA:NAD+ oxidoreductase (EC 1.1.1.35), encoded by NOEMGP_10635 or NOEMGP_14205 or NOEMGP_15045.
- NAD + 3alpha,7alpha,24-Trihydroxy-5beta-cholestanoyl-CoA ⇌ H+ + NADH + 3alpha,7alpha-Dihydroxy-5beta-24-oxocholestanoyl-CoA in the cytosol. 3alpha,7alpha,24-trihydroxy-5beta-cholestanoyl-CoA:NAD+ oxidoreductase (EC 1.1.1.35), encoded by NOEMGP_10635 or NOEMGP_14205 or NOEMGP_15045.
- NAD + 3alpha,7alpha,12alpha,24-Tetrahydroxy-5beta-cholestanoyl-CoA ⇌ H+ + NADH + 3alpha,7alpha,12alpha-Trihydroxy-5beta-24-oxocholestanoyl-CoA in the cytosol. 3alpha,7alpha,12alpha,24-tetrahydroxy-5beta-cholestanoyl-CoA:NAD+ oxidoreductase (EC 1.1.1.35), encoded by NOEMGP_10635 or NOEMGP_14205 or NOEMGP_15045.
- NAD + (24R,25R)-3alpha,7alpha,12alpha,24-Tetrahydroxy-5beta-cholestan-26- oyl-CoA ⇌ H+ + NADH + 3alpha,7alpha,12alpha-Trihydroxy-5beta-24-oxocholestanoyl-CoA in the cytosol. 3alpha,7alpha,12alpha,24-tetrahydroxy-5beta-cholestanoyl-CoA:NAD+ oxidoreductase (EC 1.1.1.35), encoded by NOEMGP_10635 or NOEMGP_14205 or NOEMGP_15045.
- NAD + (Hydroxymethylphenyl)succinyl-CoA ⇌ H+ + NADH + Benzoylsuccinyl-CoA in the cytosol. (3S)-3-Hydroxyacyl-CoA:NAD+ oxidoreductase (EC 1.1.1.35), encoded by NOEMGP_10635 or NOEMGP_14205 or NOEMGP_15045.
- H+ + NADH + 3-Oxoadipyl-CoA → NAD + (3S)-3-Hydroxyadipyl-CoA in the cytosol. (S)-3-hydroxyacyl-CoA:NAD+ oxidoreductase (EC 1.1.1.35), encoded by NOEMGP_10635 or NOEMGP_14205 or NOEMGP_15045.
- NAD + (S)-3-Hydroxyacyl-CoA ⇌ H+ + NADH + 3-Oxoacyl-CoA in the cytosol. (3S)-3-Hydroxyacyl-CoA:NAD+ oxidoreductase (EC 1.1.1.35), encoded by NOEMGP_10635 or NOEMGP_14205 or NOEMGP_15045.
- H+ + NADH + 3-Oxotetradecanoyl-CoA → NAD + (S)-3-Hydroxytetradecanoyl-CoA in the cytosol. (S)-3-Hydroxytetradecanoyl-CoA:NAD+ oxidoreductase (EC 1.1.1.35), encoded by NOEMGP_10635 or NOEMGP_14205 or NOEMGP_15045.
- NAD + 3-Hydroxy-OPC8-CoA ⇌ H+ + NADH + 3-Oxo-OPC8-CoA in the cytosol. rxn07680 (EC 1.1.1.35), encoded by NOEMGP_10635 or NOEMGP_14205 or NOEMGP_15045.
- NAD + 3-Hydroxy-OPC6-CoA ⇌ H+ + NADH + 3-Oxo-OPC6-CoA in the cytosol. rxn07684 (EC 1.1.1.35), encoded by NOEMGP_10635 or NOEMGP_14205 or NOEMGP_15045.
- NAD + 3-Hydroxy-OPC4-CoA ⇌ H+ + NADH + 3-Oxo-OPC4-CoA in the cytosol. rxn07688 (EC 1.1.1.35), encoded by NOEMGP_10635 or NOEMGP_14205 or NOEMGP_15045.
- NAD + 3-Hydroxy-5-methylhex-4-enoyl-CoA ⇌ H+ + NADH + 5-Methyl-3-oxo-4-hexenoyl-CoA in the cytosol. 3-hydroxy-5-methylhex-4-enoyl-CoA:NAD+ oxidoreductase (EC 1.1.1.35), encoded by NOEMGP_10635 or NOEMGP_14205 or NOEMGP_15045.
- NAD + (S)-3-Hydroxyoctadecanoyl-CoA → H+ + NADH + 3-Oxostearoyl-CoA in the cytosol. 3-hydroxyacyl-CoA dehydrogenase (3-oxooctadecanoyl-CoA) (EC 1.1.1.35), encoded by NOEMGP_10635 or NOEMGP_14205 or NOEMGP_15045.
- NAD + (2R)-3-hydroxy-2-methylpropanoate ⇌ H+ + NADH + (2S)-2-methyl-3-oxopropanoate in the cytosol. 3-Hydroxy-2-methylpropanoate:NAD+ oxidoreductase (EC 1.1.1.35), encoded by NOEMGP_10635 or NOEMGP_14205 or NOEMGP_15045.

Genes: NOEMGP_10645, NOEMGP_14215, NOEMGP_15040, NOEMGP_10635, NOEMGP_14205, NOEMGP_15045